One subsystem of Model Exported from COBRA Toolbox (emilpaulitz/PCM), a genome-scale metabolic model of an organism or community that the file does not name: 3 reactions and 3 genes.

1. L-glutamate:ferredoxin oxidoreductase (transaminating), EC 1.4.7.1
   alpha-Ketoglutarate, 2-Oxoglutarate + Glutamine + 2 H+, proton + 2 Reduced ferredoxin + 0.30047 prot_G00566 → 2 Glutamate + 2 Oxidized ferredoxin  (chloroplast)
   Genes: ATTsu_0_2G40330
   KEGG R00021; MetaNetX MNXR100245

2. L-glutamate:ferredoxin oxidoreductase (transaminating), EC 1.4.7.1
   alpha-Ketoglutarate, 2-Oxoglutarate + Glutamine + 2 H+, proton + 2 Reduced ferredoxin + 0.298901 prot_G01291 → 2 Glutamate + 2 Oxidized ferredoxin  (chloroplast)
   Genes: ATTsu_0_5G13070
   KEGG R00021; MetaNetX MNXR100245

3. L-glutamate:ferredoxin oxidoreductase (transaminating), EC 1.4.7.1
   alpha-Ketoglutarate, 2-Oxoglutarate + Glutamine + 2 H+, proton + 2 Reduced ferredoxin + 0.409446 prot_G01558 → 2 Glutamate + 2 Oxidized ferredoxin  (chloroplast)
   Genes: ATTsu_0_5G52420
   KEGG R00021; MetaNetX MNXR100245

Genes: ATTsu_0_2G40330, ATTsu_0_5G13070, ATTsu_0_5G52420

Subsystem: MetaCyc:L-glutamate biosynthesis V